Glycolysis / Gluconeogenesis in Streptococcus sp. HSISM1
Subsystem of 1316408.3 (emmamglass/PATHGENN), a genome-scale metabolic model of Streptococcus sp. HSISM1. It holds 23 reactions and 40 genes.
The model file names no subsystems; reactions are grouped by the subsystem or pathway that their identifiers have in BiGG, VMH, KEGG or MetaCyc, so a group may be only a fragment of its pathway.
Identifiers like stra:ATM98_02440 are KEGG genes, often of other species, which seem to stand in for this genome's matching genes.

1. Enzyme N6-(Dihydrolipoyl)Lysine:Nad+ Oxidoreductase; Dihydrolipoyl Dehydrogenase, EC 1.8.1.4
   Dihydrolipoamide-E + NAD <=> Enzyme N6-(lipoyl)lysine + NADH + H+  (cytosol)
   Genes: stra:ATM98_02440

2. DIHYDLIPACETRANS-RXN, EC 2.3.1.12
   Acetyl-CoA + Dihydrolipoamide <=> S-Acetyldihydrolipoamide + CoA  (cytosol)
   Genes: stra:ATM98_02435

3. 2-(alpha-Hydroxyethyl)thiamine diphosphate:lipoamide, EC 1.2.4.1
   Lipoamide + 2-Hydroxyethyl-ThPP <=> TPP + S-Acetyldihydrolipoamide  (cytosol)
   Genes: sig:N596_02425 or scp:HMPREF0833_10514 or sgo:SGO_1133

4. pyruvate dehydrogenase E1 component alpha subunit, EC 1.2.4.1, 2.2.1.6, 4.1.1.1
   Pyruvate + TPP + H+ => CO2 + 2-Hydroxyethyl-ThPP  (cytosol)
   Genes: scp:HMPREF0833_11916 or sig:N596_02425 or scp:HMPREF0833_11917 or scp:HMPREF0833_10514 or sgo:SGO_1133

5. ALCOHOL-DEHYDROG-RXN, EC 1.1.1.1, 1.1.1.71
   Ethanol + NAD <=> NADH + H+ + Acetaldehyde  (cytosol)
   Genes: scp:HMPREF0833_11529 or ski:D7D50_08870 or std:SPPN_10495 or scp:HMPREF0833_11960

6. (S)-Lactate:NAD+ oxidoreductase, EC 1.1.1.27
   L-Lactate + NAD <=> NADH + Pyruvate + H+  (cytosol)
   Genes: scp:HMPREF0833_10119 or scf:Spaf_0976

7. ATP:pyruvate 2-O-phosphotransferase, EC 2.7.1.40
   ADP + Phosphoenolpyruvate + H+ <=> ATP + Pyruvate  (cytosol)
   Genes: scp:HMPREF0833_10250

8. Salicin 6-phosphate glucohydrolase, EC 3.2.1.86
   Salicin-6P + H2O <=> Saligenin + beta-D-Glucose 6-phosphate  (cytosol)
   Genes: sof:NCTC11214_02786 or scf:Spaf_1772 or scp:HMPREF0833_11731

9. Arbutin 6-phosphate glucohydrolase, EC 3.2.1.86
   Arbutin-6P + H2O <=> Quinol + beta-D-Glucose 6-phosphate  (cytosol)
   Genes: sof:NCTC11214_02786 or scf:Spaf_1772 or scp:HMPREF0833_11731

10. Glucose-6-Phosphate Isomerase, EC 5.1.3.15, 5.3.1.9
   D-glucose-6-phosphate <=> beta-D-Glucose 6-phosphate  (cytosol)
   Genes: scp:HMPREF0833_11340 or ers:K210_07615

11. Glucose-6-Phosphate Isomerase, EC 5.3.1.9
   beta-D-Glucose 6-phosphate <=> D-fructose-6-phosphate  (cytosol)
   Genes: scp:HMPREF0833_11340 or ers:K210_07615

12. Glucokinase, EC 2.7.1.1, 2.7.1.2
   ATP + beta-D-Glucose <=> ADP + H+ + beta-D-Glucose 6-phosphate  (cytosol)
   Genes: lga:LGAS_0197 or cbe:Cbei_4565 or scf:Spaf_1149 or myl:C3E77_01360

13. 2-Phospho-D-glycerate 2,3-phosphomutase, EC 5.4.2.1, 5.4.2.11, 5.4.2.12
   3-Phosphoglycerate <=> 2-Phospho-D-glycerate  (cytosol)
   Genes: scp:HMPREF0833_10093 or vbc:C5Q97_16525 or ssah:HSISS4_00897 or scp:HMPREF0833_11895

14. 14-3-2-protein, EC 4.2.1.11
   2-Phospho-D-glycerate <=> H2O + Phosphoenolpyruvate  (cytosol)
   Genes: scf:Spaf_1415

15. Phosphoglucomutase, EC 5.4.2.2, 5.4.2.5
   Glucose-1-phosphate <=> D-glucose-6-phosphate  (cytosol)
   Genes: scp:HMPREF0833_10457 or ssah:HSISS4_01102 or salx:SALLE_v1c03860

16. ATP:alpha-D-glucose 6-phosphotransferase, EC 2.7.1.1, 2.7.1.2
   ATP + ALPHA-D-GLUCOSE <=> ADP + H+ + 6-O-phosphonato-alpha-D-glucopyranose  (cytosol)
   Genes: lga:LGAS_0197 or cbe:Cbei_4565 or scf:Spaf_1149 or myl:C3E77_01360

17. RXN-6182, EC 5.3.1.9
   6-O-phosphonato-alpha-D-glucopyranose <=> 6-O-phosphonato-beta-D-fructofuranose  (cytosol)
   Genes: scp:HMPREF0833_11340 or ers:K210_07615

18. 6-phosphofructokinase, EC 2.7.1.11
   ATP + 6-O-phosphonato-beta-D-fructofuranose <=> ADP + H+ + 1,6-di-O-phosphonato-beta-D-fructofuranose  (cytosol)
   Genes: scp:HMPREF0833_10249

19. 1,6-Diphosphofructose aldolase, EC 4.1.2.13
   1,6-di-O-phosphonato-beta-D-fructofuranose <=> Glycerone-phosphate + Glyceraldehyde3-phosphate  (cytosol)
   Genes: scp:HMPREF0833_11893

20. Triosephosphate Isomerase, EC 5.3.1.1
   Glyceraldehyde3-phosphate <=> Glycerone-phosphate  (cytosol)
   Genes: stf:Ssal_01675

21. 3-phosphoglyceraldehyde dehydrogenase, EC 1.2.1.12, 1.2.1.59
   NAD + Phosphate + Glyceraldehyde3-phosphate <=> NADH + H+ + 1,3-Bisphospho-D-glycerate  (cytosol)
   Genes: sgo:SGO_0207

22. 3-PGK, EC 2.7.2.3
   ATP + 3-Phosphoglycerate <=> ADP + 1,3-Bisphospho-D-glycerate  (cytosol)
   Genes: dsd:GD606_04755 or scp:HMPREF0833_11263

23. Aldose 1-epimerase, EC 5.1.3.3
   D-Glucose <=> beta-D-Glucose  (cytosol)
   Genes: scp:HMPREF0833_11523 or ssv:SSU98_0443 or synp:Syn7502_02178